AGORA2 Streptococcus pneumoniae GA07228: Heme synthesis
Organism: Streptococcus pneumoniae GA07228
7 reactions and 2 genes.

1. Ferrochelatase, Cytosol (FCLTc)
   Fe2+ + Protoporphyrin -> 2 H+ + Protoheme  (cytosol)
   Genes: SPAR13_RS07815

2. glutamate-1-semialdehyde aminotransferase (G1SAT), EC 5.4.3.8
   L-Glutamate 1-semialdehyde <-> 5-Amino-4-oxopentanoate  (cytosol)

3. Porphobilinogen Synthase (PPBNGS), EC 4.2.1.24
   2 5-Amino-4-oxopentanoate -> 2 H2O + H+ + Porphobilinogen  (cytosol)

4. Hydroxymethylbilane Synthase (HMBS), EC 2.5.1.61, 4.3.1.8
   H2O + 4 Porphobilinogen -> Hydroxymethylbilane + 4 Ammonium  (cytosol)

5. Uroporphyrinogen-Iii Synthase (UPP3S), EC 4.2.1.75
   Hydroxymethylbilane -> H2O + Uroporphyrinogen III  (cytosol)

6. Uroporphyrinogen Decarboxylase (Uroporphyrinogen Iii) (UPPDC1), EC 4.1.1.37
   4 H+ + Uroporphyrinogen III -> 4 CO2 + Coproporphyrinogen III  (cytosol)

7. Coproporphyrinogen Oxidase (O2 Required) (CPPPGO), EC 1.3.3.3
   Coproporphyrinogen III + 2 H+ + O2 -> 2 CO2 + 2 H2O + Protoporphyrinogen IX  (cytosol)
   Genes: SPAR13_RS09415

Genes: SPAR13_RS09415, SPAR13_RS07815